Mada85 (Talon-Jost/SynCom): PWY-8443
Organism: an organism or community that the file does not name
3 reactions and 3 genes.

1. L-serine ammonia-lyase, EC 4.3.1.17, 4.2.1.13
   L-Serine -> Pyruvate + NH3  (cytosol)
   Genes: gnl_DSMZ_unitig_0_quiver_consensus_2974591_2975775
   KEGG R00220, R00223; MetaNetX MNXR104339

2. alanine racemase, EC 5.1.1.10, 5.1.1.1
   L-Alanine <-> D-Alanine  (cytosol)
   Genes: gnl_DSMZ_unitig_0_quiver_consensus_2534983_2534297 or gnl_DSMZ_unitig_0_quiver_consensus_2550382_2549342
   KEGG R00401; MetaNetX MNXR95693

3. L-threonine ammonia-lyase (2-oxobutanoate-forming), EC 4.3.1.19, 4.2.1.16
   L-Threonine -> NH3 + 2-Oxobutyrate  (cytosol)
   Genes: gnl_DSMZ_unitig_0_quiver_consensus_2974591_2975775
   KEGG R00996; MetaNetX MNXR104714